# Cardiolipin Biosynthesis CL(12:0/17:0/i-19:0/25:0) (PW267233)

Organism: Mus musculus
Category: Metabolic
Propagated by homology from PW192743

## Description
Cardiolipin (CL) is an important component of the inner mitochondrial membrane where it constitutes about 20% of the total lipid composition. It is essential for the optimal function of numerous enzymes that are involved in mitochondrial energy metabolism (Wikipedia). Cardiolipin biosynthesis occurs mainly in the mitochondria, but there also exists an alternative synthesis route for CDP-diacylglycerol that takes place in the endoplasmic reticulum. This second route may supplement this pathway. All membrane-localized enzymes are coloured dark green in the image. First, dihydroxyacetone phosphate (or glycerone phosphate) from glycolysis is used by the cytosolic enzyme glycerol-3-phosphate dehydrogenase [NAD(+)] to synthesize sn-glycerol 3-phosphate. Second, the mitochondrial outer membrane enzyme glycerol-3-phosphate acyltransferase esterifies an acyl-group to the sn-1 position of sn-glycerol 3-phosphate to form 1-acyl-sn-glycerol 3-phosphate (lysophosphatidic acid or LPA). Third, the enzyme 1-acyl-sn-glycerol-3-phosphate acyltransferase converts LPA into phosphatidic acid (PA or 1,2-diacyl-sn-glycerol 3-phosphate) by esterifying an acyl-group to the sn-2 position of the glycerol backbone. PA is then transferred to the inner mitochondrial membrane to continue cardiolipin synthesis. Fourth, magnesium-dependent phosphatidate cytidylyltransferase catalyzes the conversion of PA into CDP-diacylglycerol. Fifth, CDP-diacylglycerol--glycerol-3-phosphate 3-phosphatidyltransferase synthesizes phosphatidylglycerophosphate (PGP). Sixth, phosphatidylglycerophosphatase and protein-tyrosine phosphatase dephosphorylates PGP to form phosphatidylglycerol (PG). Last, cardiolipin synthase catalyzes the synthesis of cardiolipin by transferring a phosphatidyl group from a second CDP-diacylglycerol to PG. It requires a divalent metal cation cofactor.